Pathway: Homologous recombination - Rickettsia rickettsii Hauke
KEGG pathway rrh03440
Organism: Rickettsia rickettsii Hauke (Prokaryotes > Bacteria > Alphaproteobacteria > Rickettsia)
Projected from a reference pathway through KEGG orthologs, so not all of it need apply to this organism.
Class: Genetic Information Processing > Replication and repair

## Genes
RPM_03905: single-stranded-DNA-specific exonuclease RecJ [K07462; EC 3.1.-.-]
RPM_07135: single-stranded DNA-binding protein [K03111]
recF (RPM_00205): recombination protein F [K03629]
recO (RPM_04520): DNA repair protein RecO [K03584]
recR (RPM_03405): recombination protein RecR [K06187]
recA (RPM_06515): recombinase A [K03553]
ruvA (RPM_02985): Holliday junction DNA helicase RuvA [K03550]
ruvB (RPM_03000): Holliday junction DNA helicase RuvB [K03551; EC 5.6.2.4]
ruvC (RPM_00910): Holliday junction resolvase [K01159; EC 3.1.21.10]
RPM_05005: ATP-dependent DNA helicase RecG [K03655; EC 5.6.2.4]
dnaE (RPM_06650): DNA polymerase III subunit alpha [K02337; EC 2.7.7.7]
RPM_03255: DNA polymerase III subunit beta [K02338; EC 2.7.7.7]
RPM_07330: DNA polymerase III subunits gamma and tau [K02343; EC 2.7.7.7]
holA (RPM_01350): DNA polymerase III subunit delta [K02340; EC 2.7.7.7]
RPM_01205: DNA polymerase III subunit delta' [K02341; EC 2.7.7.7]
RPM_06195: DNA polymerase III subunit epsilon [K02342; EC 2.7.7.7]
RPM_07415: DNA polymerase III subunit chi [K02339; EC 2.7.7.7]
RPM_04455: primosome assembly protein PriA [K04066; EC 5.6.2.4]
